Biosynthesis of type II polyketide backbone in Faucicola osloensis
Subsystem of 34062.31 (emmamglass/Bacterial_Pathogens_GENRE_Database), a genome-scale metabolic model of Faucicola osloensis. It holds 7 reactions and 1 gene.
The model file names no subsystems; reactions are grouped by the subsystem or pathway that their identifiers have in BiGG, VMH, KEGG or MetaCyc, so a group may be only a fragment of its pathway.
Identifiers like svi:Svir_33710 are KEGG genes, often of other species, which seem to stand in for this genome's matching genes.

1. rxn07135, EC 2.3.1.-
   Butyryl-CoA + 9 Malonyl-CoA ⇌ 3,5,7,9,11,13,15,17,19-Nonaoxo-docosanoyl-[acp] + 9 CoA + 9 CO2  (cytosol)
   Genes: svi:Svir_33710

2. rxn07125, EC 2.3.1.-
   Acetyl-CoA + 7 Malonyl-CoA ⇌ 3,5,7,9,11,13,15-Heptaoxo-hexadecanoyl-[acp] + 7 CoA + 7 CO2  (cytosol)
   Genes: svi:Svir_33710

3. R09259
   3,5,7,9,11,13,15-Heptaoxo-hexadecanoyl-[acp] ⇌ 7,9,12-Octaketide intermediate 1  (cytosol)
   Genes: svi:Svir_33710

4. R09258, EC 2.3.1.-
   8 H+ + 8 Malonyl-CoA + ACP ⇌ 8 CoA + 8 CO2 + 3,5,7,9,11,13,15-Heptaoxo-hexadecanoyl-[acp]  (cytosol)
   Genes: svi:Svir_33710

5. rxn07127, EC 2.3.1.-
   7 Malonyl-CoA + Butyryl-CoA ⇌ 3,5,7,9,11,13,15-Heptaoxo-octadecanoyl-[acp] + 7 CoA + 7 CO2  (cytosol)
   Genes: svi:Svir_33710

6. rxn07133, EC 2.3.1.-
   Acetyl-CoA + 9 Malonyl-CoA ⇌ 3,5,7,9,11,13,15,17,19-Nonaoxo-eicosanoyl-[acp] + 9 CoA + 9 CO2  (cytosol)
   Genes: svi:Svir_33710

7. rxn07134, EC 2.3.1.-
   Propionyl-CoA + 9 Malonyl-CoA ⇌ 3,5,7,9,11,13,15,17,19-Nonaoxo-henicosanoyl-[acp] + 9 CoA + 9 CO2  (cytosol)
   Genes: svi:Svir_33710